AGORA2 Escherichia coli STEC S1191: Aminosugar metabolism
Organism: Escherichia coli STEC S1191
13 reactions and 12 genes.

1. N-Acetylneuraminate lyase (ACNML), EC 4.1.3.3
   N-acetylneuraminate -> N-acetyl-D-mannosamine + Pyruvate  (cytosol)
   Genes: BC61_RS04425

2. N-Acetyl-D-Mannosamine Kinase (AMANK), EC 2.7.1.60
   N-acetyl-D-mannosamine + ATP -> N-acetyl-D-mannosamine 6-phosphate(2-) + ADP + proton  (cytosol)
   Genes: BC61_RS04440

3. N-acetylmannosamine 6-phosphate epimerase (AMANAPEr), EC 5.1.3.9
   N-acetyl-D-mannosamine 6-phosphate(2-) <-> N-acetyl-D-glucosamine 6-phosphate(2-)  (cytosol)
   Genes: BC61_RS04435

4. N-Acetylglucosamine-6-Phosphate Deacetylase (AGDC), EC 3.5.1.25
   N-acetyl-D-glucosamine 6-phosphate(2-) + Water -> Acetate + D-Glucosamine 6-phosphate  (cytosol)
   Genes: BC61_RS18825

5. Glucosamine-6-Phosphate Deaminase (G6PDA), EC 3.5.99.6
   D-Glucosamine 6-phosphate + Water -> D-Fructose 6-phosphate + Ammonium  (cytosol)
   Genes: BC61_RS18820

6. Glutamine-Fructose-6-Phosphate Transaminase (GF6PTA), EC 2.6.1.16
   D-Fructose 6-phosphate + L-glutamine -> D-Glucosamine 6-phosphate + L-glutamate  (cytosol)
   Genes: 754090.3.4510.peg

7. UDP-N-acetyl-D-glucosamine 2-epimerase (Hydrolysis) (UAG2EMA), EC 3.2.1.183, 5.1.3.14, 5.1.3.7
   Water + UDP-N-acetyl-alpha-D-glucosamine(2-) <-> N-acetyl-D-mannosamine + proton + UDP  (cytosol)
   Genes: BC61_RS02420

8. UDP-N-Acetylglucosamine Diphosphorylase (UAGDP), EC 2.7.7.23
   N-Acetyl-D-glucosamine 1-phosphate + proton + UTP -> Diphosphate + UDP-N-acetyl-alpha-D-glucosamine(2-)  (cytosol)
   Genes: 754090.3.4511_5_4.peg

9. UDP-N-acetylglucosamine 2-epimerase (UAG2E), EC 5.1.3.14
   UDP-N-acetyl-alpha-D-glucosamine(2-) <-> UDP-N-acetyl-D-mannosamine  (cytosol)
   Genes: BC61_RS02420

10. UDP-N-acetyl-D-mannosamine oxidoreductase (UACMAMO), EC 1.1.1.336
   Water + 2 Nicotinamide adenine dinucleotide + UDP-N-acetyl-D-mannosamine -> 3 proton + 2 Nicotinamide adenine dinucleotide - reduced + UDP-N-acetyl-D-mannosaminouronate  (cytosol)
   Genes: BC61_RS02415

11. UDP-N-Acetylglucosamine 4-Epimerase (UAG4E), EC 5.1.3.7
   UDP-N-acetyl-alpha-D-glucosamine(2-) <-> UDP-N-acetyl-D-galactosamine(2-)  (cytosol)
   Genes: BC61_RS17825 or BC61_RS17825

12. UDP-N-acetylglucosamine acyltransferase (UAGAAT), EC 2.3.1.129
   (R)-3-Hydroxytetradecanoyl-[acyl-carrier protein] + UDP-N-acetyl-alpha-D-glucosamine(2-) <-> acyl carrier protein + UDP-3-O-(3-hydroxytetradecanoyl)-N-acetylglucosamine  (cytosol)
   Genes: BC61_RS21070

13. UDP-N-acetylglucosamine 1-carboxyvinyltransferase (EC 2.5.1.7) (UAGCVT_r)
   Phosphoenolpyruvate + UDP-N-acetyl-alpha-D-glucosamine(2-) <-> hydrogenphosphate + UDP-N-acetyl-3-O-(1-carboxyvinyl)-D-glucosamine  (cytosol)
   Genes: BC61_RS04595

Genes: BC61_RS04425, BC61_RS18825, BC61_RS04435, BC61_RS04440, BC61_RS18820, 754090.3.4510.peg, BC61_RS02415, BC61_RS02420, BC61_RS17825, BC61_RS21070, BC61_RS04595, 754090.3.4511_5_4.peg